# Cardiolipin Biosynthesis CL(10:0/14:1(9Z)/24:1(11Z)/24:1(9Z)) (SMP0003951, PW004749)

Organism: Saccharomyces cerevisiae
Category: Metabolic

## Summary
The biosynthesis of cardiolipin (CL) begins in the endoplasmic reticulum. Glycerone phosphate interacts with an NADPH resulting in the release of NADP and glycerol 3-phosphate. Glycerol 3-phosphate reacts with glycerol-3-phosphate O-acyltransferase resulting in the release of 1-acyl-sn-glycerol 3-phosphate (lysophosphatidic acid or LysoPA). The resulting compound reacts with an acyl-CoA via lysophosphatidate acyltransferase, resulting in the release of a phosphatidic acid (PA or 1,2-diacyl-sn-glycerol 3-phosphate). Phosphatidic acid is transported to the mitochondrial outer membrane. Once in, it gets transported into the mitochondrial inner membrane. The phosphatidic acid reacts with cytidine triphosphate through a phosphatidate cytidyltransferase resulting in the release of a CDP-diacylglycerol (CDP-DG). The resulting compound reacts with a glycerol 3-phosphate through a CDP-diacylglycerol-glycerol-3-phosphate 3-phosphatidyltransferase resulting in the release of cytidine monophosphate and phosphatidylglycerophosphate (PGP). PGP reacts with phosphatidylglycerophosphatase GEP4 resulting in the release of phosphatidylglycerol (PG). PG reacts with a CDP-DG through a cardiolipin synthase resulting in the release of CL and cytidine monophosphate. Cardiolipin remodelling begins with the removal of an acyl chain to form 1-monolysocardiolipin (1-MLCL) via the lipase Cld1p. This is followed by the enzyme Taz1p transferring an acyl chain from a phospholipid (e.g. phosphatidylcholine) to reform cardiolipin.

## Proteins
Glycerol-3-phosphate O-acyltransferase 2 (GPT2, P36148); Glycerol-3-phosphate O-acyltransferase 1 (SCT1, P32784); acyl-CoA:lyso-phospholipid acyltransferase (ALE1, Q08548); Probable 1-acyl-sn-glycerol-3-phosphate acyltransferase (SLC1, P33333); Lipase 4 (TGL4, P36165); Lysophosphatidic acid:oleoyl-CoA acyltransferase 1 (LOA1, Q06508); Lipase 5 (TGL5, Q12043); CDP-diacylglycerol--glycerol-3-phosphate 3-phosphatidyltransferase (PGS1, P25578); Phosphatidate cytidylyltransferase, mitochondrial (TAM41, P53230); Phosphatidylglycerophosphatase GEP4, mitochondrial (GEP4, P38812); Protein UPS1, mitochondrial (UPS1, Q05776); Mitochondrial distribution and morphology protein 34 (MDM34, P53083); Phosphatidate cytidylyltransferase (CDS1, P38221); Mitochondrial distribution and morphology protein 35 (MDM35, O60200); Maintenance of mitochondrial morphology protein 1 (MMM1, P41800); Mitochondrial distribution and morphology protein 10 (MDM10, P18409); Mitochondrial distribution and morphology protein 12 (MDM12, Q92328); Cardiolipin synthase (CMP-forming) (CRD1, Q07560); lipase Cldp1 (CENPK1137D_3078, N1P9W4); transacylase Taz1p (CENPK1137D_1833, N1NWI7)

## Metabolites
(2E)-Hexadecenoyl-CoA; 1-MLCL(0:0/16:0/16:0/16:0); 1-palmitoylglycerol 3-phosphate; 2-MLCL(16:0/16:0/16:0/0:0); CDP-DG(10:0/14:1(9Z)); CDP-DG(24:1(11Z)/24:1(9Z)); CL(10:0/14:1(9Z)/24:1(11Z)/24:1(9Z)); Coenzyme A; Cytidine monophosphate; Cytidine triphosphate; Glycerol 3-phosphate; Glycerone phosphate; Hydrogen Ion; NADP; NADPH; PA(10:0/14:1(9Z)); PG(16:0/16:0); PGP(16:0/16:0); Palmityl-CoA; Phosphate; Pyrophosphate; Water

## Steps
1. Hydrogen Ion + Glycerone phosphate + NADPH => NADP + Glycerol 3-phosphate
2. (2E)-Hexadecenoyl-CoA + Glycerol 3-phosphate => Coenzyme A + 1-palmitoylglycerol 3-phosphate; catalysed by Glycerol-3-phosphate O-acyltransferase (GPT2, SCT1)
3. Palmityl-CoA + 1-palmitoylglycerol 3-phosphate => Coenzyme A + PA(10:0/14:1(9Z)); catalysed by oleoyl-CoA: lysophosphatidate acyltransferase (LOA1, ALE1, TGL4, SLC1, TGL5)
4. Transport: PA(10:0/14:1(9Z)) [Endoplasmic Reticulum] => PA(10:0/14:1(9Z)) [Mitochondrial Outer Membrane]; transporter: ERMES COMPLEX (MMM1, MDM12, MDM10, MDM34)
5. Transport: PA(10:0/14:1(9Z)) [Mitochondrial Outer Membrane] => PA(10:0/14:1(9Z)) [Inner Membrane]; transporter: Ups1/Mdm35p heterodimer (UPS1, MDM35)
6. Cytidine triphosphate + PA(10:0/14:1(9Z)) + Hydrogen Ion => CDP-DG(10:0/14:1(9Z)) + Pyrophosphate; catalysed by Phosphatidate cytidylyltransferase (CDS1, TAM41); EC 2.7.7.41
7. CDP-DG(10:0/14:1(9Z)) + Glycerol 3-phosphate => Cytidine monophosphate + PGP(16:0/16:0) + Hydrogen Ion; catalysed by CDP-diacylglycerol--glycerol-3-phosphate 3-phosphatidyltransferase (PGS1); EC 2.7.8.5
8. Water + PGP(16:0/16:0) => PG(16:0/16:0) + Phosphate; catalysed by Phosphatidylglycerophosphatase GEP4, mitochondrial (GEP4); EC 3.1.3.27
9. CDP-DG(24:1(11Z)/24:1(9Z)) + PG(16:0/16:0) => Cytidine monophosphate + CL(10:0/14:1(9Z)/24:1(11Z)/24:1(9Z)) + Hydrogen Ion; catalysed by Cardiolipin synthase (CMP-forming) (CRD1); EC 2.7.8.41
10. CL(10:0/14:1(9Z)/24:1(11Z)/24:1(9Z)) => CL(10:0/14:1(9Z)/24:1(11Z)/24:1(9Z)) (the change is not specified)
11. CL(10:0/14:1(9Z)/24:1(11Z)/24:1(9Z)) => 1-MLCL(0:0/16:0/16:0/16:0); catalysed by lipase Cldp1 (CENPK1137D_3078)
12. 1-MLCL(0:0/16:0/16:0/16:0) => 2-MLCL(16:0/16:0/16:0/0:0)
13. 2-MLCL(16:0/16:0/16:0/0:0) => 2-MLCL(16:0/16:0/16:0/0:0) (the change is not specified)
14. 2-MLCL(16:0/16:0/16:0/0:0) => CL(10:0/14:1(9Z)/24:1(11Z)/24:1(9Z)); catalysed by transacylase Taz1p (CENPK1137D_1833)